One subsystem of R. opacus model B (LBLQMM/RhodococcusGSM), a genome-scale metabolic model of an organism or community that the file does not name: 4 reactions and 8 genes.
The model file names no subsystems; reactions are grouped by the subsystem or pathway that their identifiers have in BiGG, VMH, KEGG or MetaCyc, so a group may be only a fragment of its pathway.

1. Hydroxyacylglutathione hydrolase, EC 3.1.2.6
   H2O + (R)-S-Lactoylglutathione -> Reduced glutathione + H+ + D-Lactate  (cytosol)
   Genes: WP_005250992.1 or WP_005566972.1 or WP_025432844.1

2. Lacaldehyde reductase (R-propane-1,2-diol forming), EC 1.1.1.77
   H+ + D-Lactaldehyde + NADH <-> (R)-Propane-1,2-diol + NAD+  (cytosol)
   Genes: WP_005245235.1

3. Methylglyoxal synthase, EC 4.2.3.3
   Dihydroxyacetone phosphate -> Methylglyoxal + Phosphate  (cytosol)
   Genes: WP_025431942.1 (can also be spontaneous)

4. Aldose reductase (methylglyoxal), EC 1.1.1, 1.1.1.-
   H+ + Methylglyoxal + NADPH -> Acetol + NADP+  (cytosol)
   Genes: WP_005242785.1 or WP_025431921.1 or WP_037182698.1

Subsystem: Methylglyoxal Metabolism